D-Glutamine and D-glutamate metabolism in Vreelandella stevensii S18214
Subsystem of 1177117.3 (emmamglass/ProbioticsAndWomensHealth), a genome-scale metabolic model of Vreelandella stevensii S18214. It holds 4 reactions and 8 genes.
The model file names no subsystems; reactions are grouped by the subsystem or pathway that their identifiers have in BiGG, VMH, KEGG or MetaCyc, so a group may be only a fragment of its pathway.
The model names genes by KEGG entries, such as mcg:GL4_0392. These are probably homologs, not this organism's own genes.

- L-Alanine + UDP-MurNAc + ATP → UDP-N-acetylmuramoyl-L-alanine + ADP + Phosphate + H+ in the cytosol. UDP-N-acetylmuramate:L-alanine ligase (ADP-forming) (EC 6.3.2.8), encoded by mcg:GL4_0392 or erz:ER308_00120 or hhh:CLM76_16850.
- UDP-N-acetylmuramoyl-L-alanine + ATP + D-Glutamate → UDP-N-acetylmuramoyl-L-alanyl-D-glutamate + ADP + Phosphate + H+ in the cytosol. UDP-N-acetylmuramoyl-L-alanine:D-glutamate ligase(ADP-forming) (EC 6.3.2.9), encoded by hol:HORIV_26620 or hhh:CLM76_16865.
- L-Glutamate ⇌ D-Glutamate in the cytosol. Glutamate Racemase (EC 5.1.1.3), encoded by hhh:CLM76_11865.
- D-Glutamine + H2O → NH3 + D-Glutamate in the cytosol. D-Glutamine amidohydrolase (EC 3.5.1.2, 3.5.1.35, 3.5.1.38), encoded by hhh:CLM76_13705 or hht:F506_08165.